Fructose and mannose metabolism - Corynebacterium pseudotuberculosis P54B96
KEGG pathway cpp00051
Organism: Corynebacterium pseudotuberculosis P54B96 (Prokaryotes > Bacteria > Actinomycetota > Corynebacterium)
The steps and any description are KEGG's general ones. This genome's genes are matched to them by orthology.
Class: Metabolism > Carbohydrate metabolism

GDP-Man biosynthesis, Fru-6P => GDP-Man (module M01000, complete in this genome):
1) D-Fructose 6-phosphate <=> D-Mannose 6-phosphate. D-Mannose 6-phosphate <=> D-Fructose 6-phosphate (R00772, EC 5.3.1.8). Catalysed by mannose-6-phosphate isomerase: manA (CpP54B96_0516).
2) D-Mannose 6-phosphate <=> D-Mannose 1-phosphate (R01818, EC 5.4.2.8). Catalysed by phosphomannomutase: pmmB (CpP54B96_0168), manB (CpP54B96_0477), manB (CpP54B96_0514).
3) D-Mannose 1-phosphate => GDP-mannose. GTP + D-Mannose 1-phosphate <=> Diphosphate + GDP-mannose (R00885, EC 2.7.7.13). Catalysed by mannose-1-phosphate guanylyltransferase: manC (CpP54B96_0509).

Further reactions:
- D-Fructose 6-phosphate => D-Fructose 1,6-bisphosphate. ATP + D-Fructose 6-phosphate <=> ADP + D-Fructose 1,6-bisphosphate (R00756, EC 2.7.1.11). Catalysed by ATP-dependent phosphofructokinase / diphosphate-dependent phosphofructokinase: pfkA (CpP54B96_0891).
- D-Fructose 1,6-bisphosphate => D-Fructose 6-phosphate. D-Fructose 1,6-bisphosphate + H2O <=> D-Fructose 6-phosphate + Orthophosphate (R00762, EC 3.1.3.11). Catalysed by fructose-1,6-bisphosphatase II: glpX (CpP54B96_0749).
- D-Fructose 6-phosphate <=> D-Fructose 1,6-bisphosphate. Diphosphate + D-Fructose 6-phosphate <=> Orthophosphate + D-Fructose 1,6-bisphosphate (R00764, EC 2.7.1.90). Catalysed by ATP-dependent phosphofructokinase / diphosphate-dependent phosphofructokinase: pfkA.
- D-Fructose 1,6-bisphosphate <=> D-Glyceraldehyde 3-phosphate. D-Fructose 1,6-bisphosphate <=> Glycerone phosphate + D-Glyceraldehyde 3-phosphate (R01068, EC 4.1.2.13). Catalysed by fructose-bisphosphate aldolase, class II: fbaA (CpP54B96_1891).
- D-Glyceraldehyde 3-phosphate <=> Glycerone phosphate (R01015, EC 5.3.1.1). Catalysed by triosephosphate isomerase (TIM): tpiA (CpP54B96_1124).
- D-Fructose 1-phosphate <=> Glycerone phosphate + D-Glyceraldehyde (R02568, EC 4.1.2.13). Catalysed by fructose-bisphosphate aldolase, class II: fbaA.
- D-Fructose 1-phosphate => D-Fructose 1,6-bisphosphate. ATP + D-Fructose 1-phosphate <=> ADP + D-Fructose 1,6-bisphosphate (R13203, EC 2.7.1.56). Catalysed by 1-phosphofructokinase: fruK (CpP54B96_1254).
- D-Fructose => D-Fructose 1-phosphate. Protein N(pi)-phospho-L-histidine + D-Fructose <=> Protein histidine + D-Fructose 1-phosphate (R03232, EC 2.7.1.202). Catalysed by fructose PTS system EIIBC or EIIC component: ptsF (CpP54B96_1255).
- D-Mannose => D-Mannose 6-phosphate. Protein N(pi)-phospho-L-histidine + D-Mannose <=> Protein histidine + D-Mannose 6-phosphate (R02630, EC 2.7.1.191). Catalysed by mannose PTS system EIIBCA component: manP (CpP54B96_1342).
- D-Allose 6-phosphate <=> D-Allulose 6-phosphate (R09030, EC 5.3.1.6). Catalysed by ribose 5-phosphate isomerase B: rpiB (CpP54B96_1634).

Modules complete in this genome:
- GDP-Man biosynthesis, Fru-6P => GDP-Man (M01000)
